PRPP Biosynthesis (SMP0426670)

Organism: Buchnera aphidicola str. Tuc7 (Acyrthosiphon pisum)
Category: Metabolite Pathway / Metabolic
Propagated by homology from SMP0000926

Description
The biosynthesis of phosphoribosyl pyrophosphate begins as a product of the pentose phosphate and D-ribose 5-phosphate interaction. When catalyzed with a phosphopentomutase, the product is a ribose 1-phosphate. Ribose 1-phosphate can interact spontaneously with ATP resulting in a release of hydrogen ion, ADP and a ribose 1,5-biphosphate. Ribose 1,5-biphosphate is then phosphorylated through a ribose 1,5-bisphosphokinase resulting in the release of ADP and phosphoribosyl pyrophosphate. Phosphoribosyl pyrophosphate will then participate in the purine nucleotides de novo biosynthesis pathway. Alternatively pentose phosphate and D-ribose 5-phosphate's interaction can be phosphorylated through an ATP driven ribose-phosphate diphosphokinase resulting in a release of a hydrogen ion, an AMP and a phosphoribosyl pyrophosphate which will again participate in the purine nucleotides de novo biosynthesis pathway.